One subsystem of 29385.324 (emmamglass/PATHGENN), a genome-scale metabolic model of Staphylococcus saprophyticus: 35 reactions.
The model file names no subsystems; reactions are grouped by the subsystem or pathway that their identifiers have in BiGG, VMH, KEGG or MetaCyc, so a group may be only a fragment of its pathway.

- Pyridoxol [extracellular] → Pyridoxol [cytosol]. Vitamin B6 Transport (Plasma Membrane), no gene assigned.
- L-Arginine [extracellular] → L-Arginine [cytosol]. L-arginine transport via diffusion (extracellular to periplasm), no gene assigned.
- Folate [extracellular] → Folate [cytosol]. Folate Transport (Plasma Membrane), no gene assigned.
- PAN [extracellular] → PAN [cytosol]. Pantothenate transport via diffusion (extracellular to periplasm), no gene assigned.
- Cl- [extracellular] → Cl- [cytosol]. chloride (Cl-1) transport via diffusion (extracellular to periplasm), no gene assigned.
- Phosphate [extracellular] → Phosphate [cytosol]. phosphate transport via diffusion (extracellular to periplasm), no gene assigned.
- L-Lysine [extracellular] → L-Lysine [cytosol]. L-lysine transport via diffusion (extracellular to periplasm), no gene assigned.
- L-Glutamate [extracellular] + L-Proline [extracellular] → L-Glutamate [cytosol] + L-Proline [cytosol]. -, no gene assigned.
- L-Tyrosine [extracellular] → L-Tyrosine [cytosol]. L-tyrosine transport via diffusion (extracellular to periplasm), no gene assigned.
- BIOT [extracellular] → BIOT [cytosol]. TRANS-RXN0-240.cp, no gene assigned.
- L-Histidine [extracellular] → L-Histidine [cytosol]. L-histidine transport via diffusion (extracellular to periplasm), no gene assigned.
- Mn2+ [extracellular] → Mn2+ [cytosol]. manganese transport in via permease (no H+), no gene assigned.
- K+ [extracellular] → K+ [cytosol]. Potassium uptake (EC 1.A.1.-.-), no gene assigned.
- L-Methionine [extracellular] → L-Methionine [cytosol]. L-methionine transport via diffusion (extracellular to periplasm), no gene assigned.
- L-Isoleucine [extracellular] → L-Isoleucine [cytosol]. L-isoleucine transport via diffusion (extracellular to periplasm), no gene assigned.
- Co2+ [extracellular] → Co2+ [cytosol]. cobalt (Co+2) transport via diffusion (extracellular to periplasm), no gene assigned.
- Riboflavin [extracellular] → Riboflavin [cytosol]. Riboflavin permease, no gene assigned.
- Ca2+ [extracellular] → Ca2+ [cytosol]. calcium (Ca+2) transport via diffusion (extracellular to periplasm), no gene assigned.
- L-Valine [extracellular] → L-Valine [cytosol]. Trans-Rxnbwi-115362.Ce.Maizeexp.Val_Val, no gene assigned.
- HYXN [extracellular] → HYXN [cytosol]. Hypoxanthine transport via diffusion (extracellular to periplasm), no gene assigned.
- Cytosine [extracellular] → Cytosine [cytosol]. cytosine transport via diffusion (extracellular to periplasm), no gene assigned.
- Nicotinamide [extracellular] → Nicotinamide [cytosol]. Nicotinamide Transport, no gene assigned.
- L-Leucine [extracellular] → L-Leucine [cytosol]. L-leucine transport via diffusion (extracellular to periplasm), no gene assigned.
- L-Tryptophan [extracellular] → L-Tryptophan [cytosol]. tryptophan uptake, no gene assigned.
- L-Valine [extracellular] + Na+ [extracellular] → L-Valine [cytosol] + Na+ [cytosol]. L-Valine Transport In Via Sodium Symport, no gene assigned.
- Mg [extracellular] → Mg [cytosol]. magnesium transport in/out via permease (no H+) (EC 1.A.35.-.-), no gene assigned.
- L-Cysteine [extracellular] → L-Cysteine [cytosol]. L-cysteine transport via diffusion (extracellular to periplasm), no gene assigned.
- D-Glucose [extracellular] → D-Glucose [cytosol]. glucose transport via diffusion (extracellular to periplasm), no gene assigned.
- L-Threonine [extracellular] → L-Threonine [cytosol]. L-threonine transport via diffusion (extracellular to periplasm), no gene assigned.
- L-Glutamine [extracellular] → L-Glutamine [cytosol]. L-glutamine transport via diffusion (extracellular to periplasm), no gene assigned.
- L-Phenylalanine [extracellular] → L-Phenylalanine [cytosol]. L-phenylalanine transport via diffusion (extracellular to periplasm), no gene assigned.
- Glycine [extracellular] → Glycine [cytosol]. Trans-Rxnbwi-115362.Ce.Maizeexp.Gly_Gly, no gene assigned.
- L-Serine [extracellular] + Na+ [extracellular] → L-Serine [cytosol] + Na+ [cytosol]. L-serine via sodium symport (periplasm), no gene assigned.
- L-Asparagine [extracellular] → L-Asparagine [cytosol]. Trans-Rxnbwi-115362.Ce.Maizeexp.Asn_Asn, no gene assigned.
- L-Alanine [extracellular] + Na+ [extracellular] → L-Alanine [cytosol] + Na+ [cytosol]. Alanine-Sodium Symporter, no gene assigned.

Subsystem: Transport